One subsystem of BiGGr 562_29033, a genome-scale metabolic model of Escherichia coli (genome 562.29033): 29 reactions and 10 genes.
The model file names no subsystems; reactions are grouped by the subsystem or pathway that their identifiers have in BiGG, VMH, KEGG or MetaCyc, so a group may be only a fragment of its pathway.

- oleoyl-CoA(4-) <-> trans-2-octadecenoyl-CoA(4-) in the cytosol. 3-cis-2-trans-enoyl-CoA isomerase (EC 5.3.3.8), encoded by IHPHHPKO_00100.
- (3S)-3-hydroxyoctadecanoyl-CoA(4-) <-> H2O + trans-2-octadecenoyl-CoA(4-) in the cytosol. 3-hydroxyacyl-CoA dehydratase (3-hydroxyoctadecanoyl-CoA) (EC 4.2.1.134, 4.2.1.17), encoded by IHPHHPKO_03212 or IHPHHPKO_00100.
- (9Z)-myristoleoyl-CoA(4-) <-> trans-tetradec-2-enoyl-CoA(4-) in the cytosol. 3-cis-2-trans-enoyl-CoA isomerase (EC 5.3.3.8), encoded by IHPHHPKO_00100.
- (S)-3-hydroxytetradecanoyl-CoA(4-) <-> H2O + trans-tetradec-2-enoyl-CoA(4-) in the cytosol. 3-hydroxyacyl-CoA dehydratase (3-hydroxytetradecanoyl-CoA) (EC 4.2.1.17, 4.2.1.74), encoded by IHPHHPKO_03212 or IHPHHPKO_00100.
- palmitoleoyl-CoA(4-) <-> (E)-hexadec-2-enoyl-CoA(4-) in the cytosol. 3-cis-2-trans-enoyl-CoA isomerase (EC 5.3.3.8), encoded by IHPHHPKO_00100.
- (S)-3-hydroxypalmitoyl-CoA(4-) <-> H2O + (E)-hexadec-2-enoyl-CoA(4-) in the cytosol. 3-hydroxyacyl-CoA dehydratase (3-hydroxyhexadecanoyl-CoA) (EC 4.2.1.17, 4.2.1.74), encoded by IHPHHPKO_03212 or IHPHHPKO_00100.
- (S)-3-hydroxydecanoyl-CoA(4-) <-> trans-dec-2-enoyl-CoA(4-) + H2O in the cytosol. 3-hydroxyacyl-CoA dehydratase (3-hydroxydecanoyl-CoA) (EC 4.2.1.17, 4.2.1.74), encoded by IHPHHPKO_03212 or IHPHHPKO_00100.
- acetyl-CoA(4-) + ATP(4-) + hydrogencarbonate -> ADP(3-) + hydron + malonyl-CoA(5-) + phosphate in the cytosol. acetyl-CoA carboxylase (EC 6.4.1.2), encoded by IHPHHPKO_03188 and IHPHHPKO_04149 and IHPHHPKO_04150 and IHPHHPKO_00945.
- 3-oxotetradecanoyl-CoA(4-) + hydron + NADH(2-) <-> (S)-3-hydroxytetradecanoyl-CoA(4-) + NAD(1-) in the cytosol. 3-hydroxyacyl-CoA dehydrogenase (3-oxotetradecanoyl-CoA) (EC 1.1.1.211, 1.1.1.35), encoded by IHPHHPKO_00100 or IHPHHPKO_03212.
- 3-oxodecanoyl-CoA(4-) + hydron + NADH(2-) <-> (S)-3-hydroxydecanoyl-CoA(4-) + NAD(1-) in the cytosol. 3-hydroxyacyl-CoA dehydrogenase (3-oxodecanoyl-CoA) (EC 1.1.1.211, 1.1.1.35), encoded by IHPHHPKO_00100 or IHPHHPKO_03212.
- 3-oxolauroyl-CoA(4-) + hydron + NADH(2-) <-> (S)-3-hydroxylauroyl-CoA(4-) + NAD(1-) in the cytosol. 3-hydroxyacyl-CoA dehydrogenase (3-oxododecanoyl-CoA) (EC 1.1.1.211, 1.1.1.35), encoded by IHPHHPKO_00100 or IHPHHPKO_03212.
- (S)-3-hydroxylauroyl-CoA(4-) <-> trans-dodec-2-enoyl-CoA(4-) + H2O in the cytosol. 3-hydroxyacyl-CoA dehydratase (3-hydroxydodecanoyl-CoA) (EC 4.2.1.17, 4.2.1.74), encoded by IHPHHPKO_03212 or IHPHHPKO_00100.
- 3-oxopalmitoyl-CoA(4-) + hydron + NADH(2-) <-> (S)-3-hydroxypalmitoyl-CoA(4-) + NAD(1-) in the cytosol. 3-hydroxyacyl-CoA dehydrogenase (3-oxohexadecanoyl-CoA) (EC 1.1.1.211, 1.1.1.35), encoded by IHPHHPKO_03212 or IHPHHPKO_00100.
- acetoacetyl-CoA(4-) + hydron + NADH(2-) <-> (S)-3-hydroxybutanoyl-CoA(4-) + NAD(1-) in the cytosol. 3-hydroxyacyl-CoA dehydrogenase (acetoacetyl-CoA) (EC 1.1.1.35), encoded by IHPHHPKO_00100 or IHPHHPKO_03212.
- (S)-3-hydroxybutanoyl-CoA(4-) <-> crotonoyl-CoA(4-) + H2O in the cytosol. 3-hydroxyacyl-CoA dehydratase (3-hydroxybutanoyl-CoA) (EC 4.2.1.150, 4.2.1.17, 4.2.1.55), encoded by IHPHHPKO_03212 or IHPHHPKO_00100.
- 3-oxohexanoyl-CoA(4-) + hydron + NADH(2-) <-> (S)-3-hydroxyhexanoyl-CoA(4-) + NAD(1-) in the cytosol. 3-hydroxyacyl-CoA dehydrogenase (3-oxohexanoyl-CoA) (EC 1.1.1.211, 1.1.1.35), encoded by IHPHHPKO_00100 or IHPHHPKO_03212.
- (S)-3-hydroxyhexanoyl-CoA(4-) <-> H2O + trans-hex-2-enoyl-CoA(4-) in the cytosol. 3-hydroxyacyl-CoA dehydratase (3-hydroxyhexanoyl-CoA) (EC 4.2.1.17, 4.2.1.74), encoded by IHPHHPKO_03212 or IHPHHPKO_00100.
- 3-oxooctanoyl-CoA(4-) + hydron + NADH(2-) <-> (S)-3-hydroxyoctanoyl-CoA(4-) + NAD(1-) in the cytosol. 3-hydroxyacyl-CoA dehydrogenase (3-oxooctanoyl-CoA) (EC 1.1.1.211, 1.1.1.35), encoded by IHPHHPKO_00100 or IHPHHPKO_03212.
- (S)-3-hydroxyoctanoyl-CoA(4-) <-> H2O + trans-oct-2-enoyl-CoA(4-) in the cytosol. 3-hydroxyacyl-CoA dehydratase (3-hydroxyoctanoyl-CoA) (EC 4.2.1.17, 4.2.1.74), encoded by IHPHHPKO_03212 or IHPHHPKO_00100.
- 3-oxooctadecanoyl-CoA(4-) + hydron + NADH(2-) <-> (3S)-3-hydroxyoctadecanoyl-CoA(4-) + NAD(1-) in the cytosol. 3-hydroxyacyl-CoA dehydrogenase (3-oxooctadecanoyl-CoA), peroxisomal (EC 1.1.1.35), encoded by IHPHHPKO_00100 or IHPHHPKO_03212.
- acetyl-CoA(4-) + myristoyl-CoA(4-) <-> 3-oxopalmitoyl-CoA(4-) + coenzyme A(4-) in the cytosol. acetyl-CoA C-acyltransferase (tetradecanoyl-CoA) (r), encoded by IHPHHPKO_03213 or IHPHHPKO_00099.
- acetyl-CoA(4-) + butyryl-CoA(4-) <-> 3-oxohexanoyl-CoA(4-) + coenzyme A(4-) in the cytosol. acetyl-CoA C-acyltransferase (butanoyl-CoA) (r) (EC 2.3.1.16, 2.3.1.9), encoded by IHPHHPKO_03213 or IHPHHPKO_00099.
- acetyl-CoA(4-) + hexanoyl-CoA(4-) <-> 3-oxooctanoyl-CoA(4-) + coenzyme A(4-) in the cytosol. acetyl-CoA C-acyltransferase (hexanoyl-CoA) (r) (EC 2.3.1.9), encoded by IHPHHPKO_03213 or IHPHHPKO_00099.
- acetyl-CoA(4-) + octanoyl-CoA(4-) <-> 3-oxodecanoyl-CoA(4-) + coenzyme A(4-) in the cytosol. acetyl-CoA C-acyltransferase (octanoyl-CoA) (r) (EC 2.3.1.16, 2.3.1.9), encoded by IHPHHPKO_03213 or IHPHHPKO_00099.
- acetyl-CoA(4-) + decanoyl-CoA(4-) <-> 3-oxolauroyl-CoA(4-) + coenzyme A(4-) in the cytosol. acetyl-CoA C-acyltransferase (decanoyl-CoA) (r) (EC 2.3.1.9), encoded by IHPHHPKO_00099 or IHPHHPKO_03213.
- acetyl-CoA(4-) + lauroyl-CoA(4-) <-> 3-oxotetradecanoyl-CoA(4-) + coenzyme A(4-) in the cytosol. acetyl-CoA C-acyltransferase (dodecanoyl-CoA) (r), encoded by IHPHHPKO_03213 or IHPHHPKO_00099.
- 2 acetyl-CoA(4-) <-> acetoacetyl-CoA(4-) + coenzyme A(4-) in the cytosol. acetyl-CoA C-acetyltransferase (EC 2.3.1.9), encoded by IHPHHPKO_03096 or IHPHHPKO_03213 or IHPHHPKO_00099.
- 3-oxooctadecanoyl-CoA(4-) + coenzyme A(4-) <-> acetyl-CoA(4-) + palmitoyl-CoA(4-) in the cytosol. acetyl-CoA acyltransferase (hexadecanoyl-CoA), (r), encoded by IHPHHPKO_03213 or IHPHHPKO_00099.
- acetyl-CoA(4-) + oxalate(2-) <-> acetate + oxalyl-CoA(5-) in the cytosol. acetyl-CoA:oxalate CoA-transferase, encoded by IHPHHPKO_03243.

Genes: IHPHHPKO_03212, IHPHHPKO_00100, IHPHHPKO_03188, IHPHHPKO_04149, IHPHHPKO_04150, IHPHHPKO_00945, IHPHHPKO_03213, IHPHHPKO_00099, IHPHHPKO_03096, IHPHHPKO_03243

Subsystem: Membrane Lipid Metabolism